2702.469 (emmamglass/bacterialvaginosis_interactions): Fatty Acid Degradation
Organism: Gardnerella vaginalis
3 reactions and 3 genes.
The model file names no subsystems; reactions are grouped by the subsystem or pathway that their identifiers have in BiGG, VMH, KEGG or MetaCyc, so a group may be only a fragment of its pathway.
The model names genes by KEGG entries, such as gvh:HMPREF9231_0432. These are probably homologs, not this organism's own genes.

1. Acetyl-Coa C-Acyltransferase, Putative / 3-Ketoacyl-Coa Thiolase, Putative (rxn31210_c), EC 2.3.1.9
   2 Acetyl-CoA <-> CoA + Acetoacetyl-CoA  (cytosol)
   Genes: gvh:HMPREF9231_0432

2. primary_alcohol:NAD+ oxidoreductase (rxn05871_c), EC 1.1.1.1, 1.1.1.71
   1-Alcohol + NAD <-> RCHO + NADH + H+  (cytosol)
   Genes: gvg:HMPREF0421_20841 or gvh:HMPREF9231_0240

3. Palmitaldehyde:NAD+ oxidoreductase (rxn01247_c), EC 1.2.1.48
   Hexadecanal + H2O + NAD <-> NADH + 2 H+ + Palmitate  (cytosol)

Genes: gvh:HMPREF9231_0432, gvg:HMPREF0421_20841, gvh:HMPREF9231_0240